mbry_add_from_modelseed_3 (xinlia/BuildGEM): Nitrogen metabolism
Organism: Methylocystis bryophila
8 reactions.
The model file names no subsystems; reactions are grouped by the subsystem or pathway that their identifiers have in BiGG, VMH, KEGG or MetaCyc, so a group may be only a fragment of its pathway.

- Ethylnitronate + O2 + H+ + FMNH2 <=> H2O + FMN + Acetaldehyde + Nitrite in the cytosol. ethylnitronate:oxygen 2-oxidoreductase (nitrite-forming) (EC 1.13.12.16), no gene assigned.
- Nitrite + H2O + A <=> Nitrate + AH2 in the cytosol. nitrite:acceptor oxidoreductase (EC 1.7.99.4), no gene assigned.
- H2O + NAD + NH3 => Hydroxylamine + NADH + 2 H+ in the cytosol. ammonia:NAD+ oxidoreductase (EC 1.7.1.10, 1.7.99.1), no gene assigned.
- 2 H2O + 3 NAD + NH3 => 3 NADH + 4 H+ + Nitrite in the cytosol. ammonium-hydroxide:NADP+ oxidoreductase (EC 1.6.6.-, 1.7.1.15, 1.7.1.4), no gene assigned.
- N2 + 16 H2O + 16 ATP + 8 Reducedferredoxin => H2 + 16 ADP + 16 Phosphate + 2 NH3 + 6 H+ + 8 Oxidizedferredoxin in the cytosol. reduced ferredoxin:dinitrogen oxidoreductase (ATP-hydrolysing) (EC 1.18.6.1), no gene assigned.
- O2 + NH3 + QH2 => H2O + H+ + Hydroxylamine + Q in the cytosol. ammonia,ubiquinol:oxygen oxidoreductase (EC 1.14.99.39), no gene assigned.
- H+ + H2CO3 => H2O + CO2 in the cytosol. carbonate hydro-lyase (carbon-dioxide-forming) (EC 4.2.1.1), no gene assigned.
- 2 H2O + 3 NADP + NH3 => 3 NADPH + 4 H+ + Nitrite in the cytosol. Nitrite reductase (NAD(P)H) (EC 1.7.1.4), no gene assigned.